One subsystem of 2702.299 (emmamglass/Gardnerella-Interactions), a genome-scale metabolic model of Gardnerella vaginalis: 8 reactions and 10 genes.
The model file names no subsystems; reactions are grouped by the subsystem or pathway that their identifiers have in BiGG, VMH, KEGG or MetaCyc, so a group may be only a fragment of its pathway.
Identifiers like lru:HMPREF0538_22230 are KEGG genes, often of other species, which seem to stand in for this genome's matching genes.

- Pyruvate + H+ + Glyceraldehyde3-phosphate => 1-deoxy-D-xylulose5-phosphate + CO2 in the cytosol. 1-Deoxy-D-Xylulose-5-Phosphate Synthase (EC 2.2.1.7), encoded by lru:HMPREF0538_22230.
- Toxopyrimidine + ATP <=> ADP + H+ + 4-Amino-5-phosphomethyl-2-methylpyrimidine in the cytosol. Hydroxymethylpyrimidine Kinase (Phosphorylating) (EC 2.7.1.49), encoded by lru:HMPREF0538_20285 or lmu:LBLM1_04860.
- 4-Amino-5-phosphomethyl-2-methylpyrimidine + ATP <=> 4-Amino-2-methyl-5-diphosphomethylpyrimidine + ADP in the cytosol. Hydroxymethylpyrimidine Phosphokinase (EC 2.7.4.7), encoded by lru:HMPREF0538_20285 or lmu:LBLM1_04860.
- H+ + 4-Methyl-5--2-phosphoethyl-thiazole + 4-Amino-2-methyl-5-diphosphomethylpyrimidine <=> PPi + Thiamine phosphate in the cytosol. Tmp-Ppase (EC 2.5.1.3), encoded by lrr:N134_05560.
- Thiamine phosphate + H2O => Phosphate + H+ + Thiamin in the cytosol. Rxnqt-4191.D (EC 3.1.3.-, 3.1.3.100, 3.1.3.2), encoded by prs:B9H02_09345 or psuu:Psuf_007680 or lre:Lreu_1168 or llm:llmg_1854.
- Thiamin + ATP <=> TPP + AMP + H+ in the cytosol. Thiamine Pyrophosphokinase (EC 2.7.6.2), encoded by lor:AYI71_01360.
- H2O + TPP <=> Phosphate + H+ + Thiamine phosphate in the cytosol. Thiamin Diphosphate Phosphohydrolase (EC 3.6.1.15), encoded by prs:B9H02_09345 or psuu:Psuf_007680 or lre:Lreu_1168.
- 4-Methyl-5--2-hydroxyethyl-thiazole + ATP <=> 4-Methyl-5--2-phosphoethyl-thiazole + ADP + H+ in the cytosol. Hydroxyethylthiazole Kinase (EC 2.7.1.50), encoded by lre:Lreu_1013.

Subsystem: Thiamine metabolism